Path2Models BMID000000140548: Arginine and proline metabolism
Organism: Staphylococcus pseudintermedius (strain HKU10-03)
45 reactions and 58 genes.
The model assigns no subsystems; reactions are grouped by the KEGG pathway of their KEGG reaction, so a group may be only a fragment of its pathway. Arrows are two-way because the pipeline did not curate directions.

1. L-Glutamate:ammonia ligase (ADP-forming), EC 6.3.1.2
   H(+) + L-glutamine zwitterion + ADP + phosphate ⇌ NH4(+) + ATP + L-glutamate  (intracellular)
   Genes: SPSINT_1043 or MetaCyc_GH0P_1068_MONOMER

2. L-glutamate:NAD+ oxidoreductase (deaminating), EC 1.4.1.2, 1.4.1.3, 1.4.1.4
   H2O + NAD(+) + L-glutamate ⇌ H(+) + NADH(2-) + NH4(+) + 2-oxoglutarate  (intracellular)
   Genes: SPSINT_0645 or SPSINT_0134 or SPSINT_0135 or MetaCyc_GH0P_667_MONOMER

3. L-Ornithine:2-oxo-acid aminotransferase, EC 2.6.1.13
   L-ornithinium(1+) + 2-oxoglutarate ⇌ L-glutamic 5-semialdehyde zwitterion + L-glutamate  (intracellular)
   Genes: SPSINT_0644

4. L-Glutamate 5-semialdehyde:NAD+ oxidoreductase, EC 1.5.1.12
   H2O + L-glutamic 5-semialdehyde zwitterion + NAD(+) ⇌ 2 H(+) + NADH(2-) + L-glutamate  (intracellular)
   Genes: SPSINT_0643

5. (S)-1-pyrroline-5-carboxylate:NAD+ oxidoreductase, EC 1.5.1.-, 1.5.1.12
   2 H2O + (S)-1-pyrroline-5-carboxylate + NAD(+) ⇌ H(+) + NADH(2-) + L-glutamate  (intracellular)
   Genes: SPSINT_0643

6. (S)-1-pyrroline-5-carboxylate:NADP+ oxidoreductase, EC 1.5.1.12
   2 H2O + (S)-1-pyrroline-5-carboxylate + NADP(+) ⇌ H(+) + NADPH + L-glutamate  (intracellular)
   Genes: SPSINT_0643 or MetaCyc_GH0P_665_MONOMER

7. L-Glutamine amidohydrolase, EC 1.4.1.13, 1.4.7.1, 3.5.1.2, 3.5.1.38, 4.3.3.6, 6.3.5.4, 6.3.5.5
   H2O + L-glutamine zwitterion ⇌ NH4(+) + L-glutamate  (intracellular)
   Genes: SPSINT_1043 or MetaCyc_GH0P_134_MONOMER or MetaCyc_GH0P_135_MONOMER or MetaCyc_GH0P_930_MONOMER or MetaCyc_GH0P_931_MONOMER or MetaCyc_GH0P_1678_MONOMER

8. L-erythro-4-hydroxyglutamate:2-oxoglutarate aminotransferase, EC 2.6.1.1, 2.6.1.23
   2-oxoglutarate + 4-hydroxy-L-glutamate(1-) ⇌ L-glutamate + D-4-hydroxy-2-oxoglutarate  (intracellular)
   Genes: SPSINT_1517

9. D-Aspartate:2-oxoglutarate aminotransferase, EC 2.6.1.21
   4-hydroxy-L-glutamate(1-) + oxaloacetate ⇌ D-4-hydroxy-2-oxoglutarate + D-aspartate(1-)  (intracellular)
   Genes: SPSINT_1517

10. N2-Acetyl-L-ornithine:L-glutamate N-acetyltransferase, EC 2.3.1.35
   L-ornithinium(1+) + N-acetyl-L-glutamate(2-) ⇌ N(2)-acetyl-L-ornithine zwitterion + L-glutamate  (intracellular)
   Genes: SPSINT_1690

11. N2-Acetyl-L-ornithine amidohydrolase, EC 3.5.1.14, 3.5.1.16
   H2O + N(2)-acetyl-L-ornithine zwitterion ⇌ L-ornithinium(1+) + acetate  (intracellular)
   Genes: SPSINT_1690 or MetaCyc_GH0P_1753_MONOMER or MetaCyc_GH0P_2480_MONOMER

12. Carbamoyl-phosphate:L-ornithine carbamoyltransferase, EC 2.1.3.3
   H(+) + L-citrulline zwitterion + phosphate ⇌ L-ornithinium(1+) + carbamoyl phosphate(2-)  (intracellular)
   Genes: SPSINT_2228 or SPSINT_2397 or MetaCyc_GH0P_2305_MONOMER or MetaCyc_GH0P_2474_MONOMER

13. L-Arginine amidinohydrolase, EC 3.5.3.1
   H2O + L-argininium(1+) ⇌ L-ornithinium(1+) + urea  (intracellular)
   Genes: SPSINT_1826 or MetaCyc_GH0P_1894_MONOMER

14. L-ornithine ammonia-lyase (cyclizing; L-proline-forming), EC 4.3.1.12
   L-ornithinium(1+) ⇌ L-proline + NH4(+)  (intracellular)
   Genes: SPSINT_0335 or SPSINT_1489 or MetaCyc_GH0P_355_MONOMER or MetaCyc_GH0P_1514_MONOMER

15. Urea amidohydrolase, EC 3.5.1.5
   2 H(+) + urea + H2O ⇌ CO(2) + 2 NH4(+)  (intracellular)
   Genes: SPSINT_2169 or SPSINT_2170 or SPSINT_2171 or MetaCyc_GH0P_2246_MONOMER or MetaCyc_GH0P_2247_MONOMER or MetaCyc_GH0P_2248_MONOMER

16. ATP:carbamate phosphotransferase, EC 2.7.2.2
   2 H(+) + carbamoyl phosphate(2-) + ADP ⇌ CO(2) + NH4(+) + ATP  (intracellular)
   Genes: SPSINT_2399 or MetaCyc_GH0P_2476_MONOMER

17. Carbon-dioxide:ammonia ligase (ADP-forming,carbamate-phosphorylating), EC 6.3.4.16
   3 H(+) + carbamoyl phosphate(2-) + 2 ADP + phosphate ⇌ CO(2) + NH4(+) + H2O + 2 ATP  (intracellular)
   Genes: SPSINT_2399

18. urea-1-carboxylate amidohydrolase, EC 3.5.1.54
   3 H(+) + urea-1-carboxylate + H2O ⇌ 2 CO(2) + 2 NH4(+)  (intracellular)
   Genes: MetaCyc_GH0P_446_MONOMER or MetaCyc_GH0P_447_MONOMER or MetaCyc_GH0P_1397_MONOMER or MetaCyc_GH0P_1398_MONOMER

19. L-Arginine iminohydrolase, EC 3.5.3.15, 3.5.3.6
   H2O + L-argininium(1+) ⇌ NH4(+) + L-citrulline zwitterion  (intracellular)
   Genes: SPSINT_2396 or SPSINT_1667 or MetaCyc_GH0P_2473_MONOMER

20. L-Citrulline:L-aspartate ligase (AMP-forming), EC 6.3.4.5
   H(+) + diphosphate(3-) + AMP + (N(omega)-L-arginino)succinate(1-) ⇌ L-citrulline zwitterion + ATP + L-aspartate(1-)  (intracellular)
   Genes: SPSINT_0648 or MetaCyc_GH0P_670_MONOMER

21. N-(omega)-Hydroxyarginine,NADPH:oxygen oxidoreductase (nitric-oxide-forming), EC 1.14.13.165, 1.14.13.39
   H(+) + 2 H2O + 2 L-citrulline zwitterion + 2 nitric oxide + NADP(+) ⇌ 2 H(+) + 2 N(omega)-hydroxyarginine + 2 dioxygen + NADPH  (intracellular)
   Genes: SPSINT_1667

22. L-Arginine,NADPH:oxygen oxidoreductase (N-(omega)-hydroxyarginine-forming), EC 1.14.13.165, 1.14.13.39
   H(+) + dioxygen + NADPH + L-argininium(1+) ⇌ H(+) + N(omega)-hydroxyarginine + H2O + NADP(+)  (intracellular)
   Genes: SPSINT_1667

23. L-Proline:NADP+ 5-oxidoreductase, EC 1.5.1.2
   2 H(+) + (S)-1-pyrroline-5-carboxylate + NADPH ⇌ L-proline + NADP(+)  (intracellular)
   Genes: SPSINT_1198 or SPSINT_1533 or MetaCyc_GH0P_1223_MONOMER

24. trans-4-Hydroxy-L-proline:NADP+ 5-oxidoreductase, EC 1.5.1.12, 1.5.1.2
   H(+) + H(+) + NADPH + 1-pyrroline-3-hydroxy-5-carboxylate ⇌ NADP(+) + trans-4-hydroxy-L-proline zwitterion  (intracellular)
   Genes: SPSINT_1198

25. trans-4-Hydroxy-L-proline:NAD+ 5-oxidoreductase, EC 1.5.1.12, 1.5.1.2
   H(+) + H(+) + NADH(2-) + 1-pyrroline-3-hydroxy-5-carboxylate ⇌ NAD(+) + trans-4-hydroxy-L-proline zwitterion  (intracellular)
   Genes: SPSINT_1198

26. trans-4-Hydroxy-L-proline:(acceptor) oxidoreductase, EC 1.5.-.-, 1.5.1.12, 1.5.99.8
   H(+) + FADH2 + 1-pyrroline-3-hydroxy-5-carboxylate ⇌ trans-4-hydroxy-L-proline zwitterion + FAD  (intracellular)
   Genes: SPSINT_1198

27. L-Proline:NAD+ 5-oxidoreductase, EC 1.5.1.2, 1.5.99.8
   H(+) + H(+) + NADH(2-) + (S)-1-pyrroline-5-carboxylate ⇌ L-proline + NAD(+)  (intracellular)
   Genes: SPSINT_1198 or SPSINT_1533

28. L-1-Pyrroline-3-hydroxy-5-carboxylate:NAD+ oxidoreductase, EC 1.5.1.-, 1.5.1.12
   2 H2O + NAD(+) + 1-pyrroline-3-hydroxy-5-carboxylate ⇌ H(+) + NADH(2-) + 4-hydroxy-L-glutamate(1-)  (intracellular)
   Genes: SPSINT_0643 or MetaCyc_GH0P_665_MONOMER

29. L-1-Pyrroline-3-hydroxy-5-carboxylate:NADP+ oxidoreductase, EC 1.5.1.12
   2 H2O + NADP(+) + 1-pyrroline-3-hydroxy-5-carboxylate ⇌ H(+) + 4-hydroxy-L-glutamate(1-) + NADPH  (intracellular)
   Genes: SPSINT_0643

30. L-erythro-4-Hydroxyglutamate:NAD+ oxidoreductase, EC 1.5.1.12, 1.5.99.8
   H2O + L-4-hydroxyglutamate semialdehyde + NAD(+) ⇌ 2 H(+) + NADH(2-) + 4-hydroxy-L-glutamate(1-)  (intracellular)
   Genes: SPSINT_0643 or SPSINT_1533

31. 4-aminobutanal:NAD+ 1-oxidoreductase, EC 1.2.1.-, 1.2.1.19, 1.2.1.3
   H2O + 4-ammoniobutanal + NAD(+) ⇌ 2 H(+) + NADH(2-) + 4-aminobutanoate  (intracellular)
   Genes: SPSINT_1673 or SPSINT_1785

32. 4-Aminobutyraldehyde:NAD+ oxidoreductase, EC 1.2.1.3
   H2O + 4-ammoniobutanal + NADP(+) ⇌ 2 H(+) + 4-aminobutanoate + NADPH  (intracellular)
   Genes: SPSINT_1673 or SPSINT_1785

33. N4-Acetylaminobutanal:NAD+ oxidoreductase, EC 1.2.1.3
   2 H(+) + NADH(2-) + 4-acetamidobutanoate ⇌ 4-acetamidobutanal + H2O + NAD(+)  (intracellular)
   Genes: SPSINT_1673 or SPSINT_1785 or MetaCyc_GH0P_1736_MONOMER or MetaCyc_GH0P_1853_MONOMER

34. N2-(D-1-carboxyethyl)-L-arginine:NAD+ oxidoreductase (L-arginine-forming), EC 1.5.1.11
   H2O + D-octopine dizwitterion + NAD(+) ⇌ H(+) + NADH(2-) + pyruvate + L-argininium(1+)  (intracellular)
   Genes: MetaCyc_GH0P_2038_MONOMER

35. 2-(Nomega-L-arginino)succinate arginine-lyase (fumarate-forming), EC 4.3.2.1
   L-argininium(1+) + fumarate(2-) ⇌ (N(omega)-L-arginino)succinate(1-)  (intracellular)
   Genes: SPSINT_0647 or MetaCyc_GH0P_669_MONOMER

36. L-Arginine,NADPH:oxygen oxidoreductase (nitric-oxide-forming), EC 1.14.13.165, 1.14.13.39
   4 H2O + 2 L-citrulline zwitterion + 2 nitric oxide + 3 NADP(+) ⇌ H(+) + 4 dioxygen + 3 NADPH + 2 L-argininium(1+)  (intracellular)
   Genes: SPSINT_1667 or SPSINT_2396

37. L-proline:(acceptor) oxidoreductase, EC 1.5.99.8
   H(+) + AH2 + (S)-1-pyrroline-5-carboxylate ⇌ L-proline + an oxidized electron acceptor  (intracellular)
   Genes: SPSINT_1533 or SPSINT_1198 or MetaCyc_GH0P_1558_MONOMER

38. L-Glutamate:NADP+ oxidoreductase (deaminating), EC 1.4.1.13, 1.4.1.2, 1.4.1.3, 1.4.1.4
   H2O + NADP(+) + L-glutamate ⇌ H(+) + NH4(+) + 2-oxoglutarate + NADPH  (intracellular)
   Genes: SPSINT_0134 or SPSINT_0135 or SPSINT_0645 or MetaCyc_GH0P_134_MONOMER or MetaCyc_GH0P_135_MONOMER

39. N2-Acetyl-L-ornithine:2-oxoglutarate aminotransferase, EC 2.6.1.11
   2-oxoglutarate + N(2)-acetyl-L-ornithine zwitterion ⇌ 2-acetamido-5-oxopentanoate + L-glutamate  (intracellular)
   Genes: MetaCyc_GH0P_666_MONOMER

40. N-acetyl-L-glutamate-5-semialdehyde:NADP+ 5-oxidoreductase (phosphrylating), EC 1.2.1.38
   H(+) + N-acetyl-L-gamma-glutamyl phosphate(3-) + NADPH ⇌ 2-acetamido-5-oxopentanoate + NADP(+) + phosphate  (intracellular)

41. acetyl-CoA:L-glutamate N-acetyltransferase, EC 2.1.4.1, 2.3.1.1
   H(+) + CoA + N-acetyl-L-glutamate(2-) ⇌ acetyl-CoA(4-) + L-glutamate  (intracellular)
   Genes: MetaCyc_GH0P_669_MONOMER

42. 4-Guanidinobutanamide amidohydrolase, EC 3.5.1.4
   H2O + 4-guanidiniumylbutanamide(1+) ⇌ 4-guanidinobutanoic acid zwitterion + NH4(+)  (intracellular)
   Genes: MetaCyc_GH0P_1761_MONOMER

43. N-acetyl-L-citrulline amidohydrolase, EC 3.5.1.16, 3.5.1.-
   H2O + N-acetyl-L-citrullinate ⇌ L-citrulline zwitterion + acetate  (intracellular)
   Genes: SPSINT_1690 or MetaCyc_GH0P_1753_MONOMER or MetaCyc_GH0P_2480_MONOMER

44. R03314
   H(+) + H2O + (S)-1-pyrroline-5-carboxylate ⇌ L-glutamic 5-semialdehyde zwitterion  (intracellular)

45. ATP:N-acetyl-L-glutamate 5-phosphotransferase, EC 2.7.2.8
   ATP + N-acetyl-L-glutamate(2-) ⇌ N-acetyl-L-gamma-glutamyl phosphate(3-) + ADP  (intracellular)

Genes: SPSINT_2169, SPSINT_2170, SPSINT_2171, MetaCyc_GH0P_2246_MONOMER, MetaCyc_GH0P_2247_MONOMER, MetaCyc_GH0P_2248_MONOMER, SPSINT_2399, MetaCyc_GH0P_2476_MONOMER, SPSINT_0648, MetaCyc_GH0P_670_MONOMER, SPSINT_0647, MetaCyc_GH0P_669_MONOMER, SPSINT_0645, SPSINT_0134, SPSINT_0135, MetaCyc_GH0P_667_MONOMER, SPSINT_1043, MetaCyc_GH0P_1068_MONOMER, SPSINT_0643, MetaCyc_GH0P_665_MONOMER, SPSINT_2228, SPSINT_2397, MetaCyc_GH0P_2305_MONOMER, MetaCyc_GH0P_2474_MONOMER, SPSINT_1826, MetaCyc_GH0P_1894_MONOMER, SPSINT_1690, MetaCyc_GH0P_1753_MONOMER, MetaCyc_GH0P_2480_MONOMER, SPSINT_0644, SPSINT_1198, SPSINT_1533, MetaCyc_GH0P_1223_MONOMER, MetaCyc_GH0P_1558_MONOMER, SPSINT_1517, SPSINT_1667, SPSINT_1673, SPSINT_1785, MetaCyc_GH0P_1736_MONOMER, MetaCyc_GH0P_1853_MONOMER, SPSINT_2396, MetaCyc_GH0P_2473_MONOMER, SPSINT_0335, SPSINT_1489, MetaCyc_GH0P_355_MONOMER, MetaCyc_GH0P_1514_MONOMER, MetaCyc_GH0P_134_MONOMER, MetaCyc_GH0P_135_MONOMER, MetaCyc_GH0P_930_MONOMER, MetaCyc_GH0P_931_MONOMER, MetaCyc_GH0P_1678_MONOMER, MetaCyc_GH0P_2038_MONOMER, MetaCyc_GH0P_1761_MONOMER, MetaCyc_GH0P_666_MONOMER, MetaCyc_GH0P_446_MONOMER, MetaCyc_GH0P_447_MONOMER, MetaCyc_GH0P_1397_MONOMER, MetaCyc_GH0P_1398_MONOMER